thymine degradation in an organism or community that the file does not name
Subsystem of Oscillatoria-nigro-viridis (paromita98/RECONSTRUCTION-OF-GENOME-SCALE-METABOLIC-MODEL), a genome-scale metabolic model of an organism or community that the file does not name. It holds 11 reactions and 1 gene.

- NADP + Hydrouracil <=> H+ + NADPH + Uracil in the cytosol. 5,6-Dihydrouracil:NADP+ oxidoreductase (EC 1.3.1.2), no gene assigned.
- NADP + Dihydrothymine <=> H+ + NADPH + Thymine in the cytosol. 5,6-Dihydrothymine:NADP+ oxidoreductase (EC 1.3.1.2), no gene assigned.
- H2O + Hydrouracil => H+ + 3-Ureidopropanoate in the cytosol. 5,6-Dihydrouracil amidohydrolase (EC 3.5.2.2), no gene assigned.
- H2O + 2 H+ + 3-Ureidopropanoate => CO2 + NH3 + beta-Alanine in the cytosol. N-Carbamoyl-beta-alanine amidohydrolase (EC 3.5.1.6), encoded by NC_019729_1_1142404_1143186.
- H2O + Dihydrothymine <=> H+ + 3-Ureidoisobutyrate in the cytosol. 5,6-Dihydrothymine amidohydrolase (EC 3.5.2.2), no gene assigned.
- H2O + 2 H+ + 3-Ureidoisobutyrate => CO2 + NH3 + 3-Aminoisobutanoate in the cytosol. 3-Ureidoisobutyrate amidohydrolase (EC 3.5.1.6), encoded by NC_019729_1_1142404_1143186.
- H2O + 2 H+ + 3-Ureidoisobutyrate => CO2 + NH3 + D-3-Amino-isobutanoate in the cytosol. 3-Ureidoisobutyrate amidohydrolase (EC 3.5.1.6), encoded by NC_019729_1_1142404_1143186.
- H2O + 2 H+ + 3-Ureidoisobutyrate => CO2 + NH3 + L-3-Amino-isobutyrate in the cytosol. 3-Ureidoisobutyrate amidohydrolase (EC 3.5.1.6), encoded by NC_019729_1_1142404_1143186.
- H+ + NADPH + 5-FU <=> NADP + 5-Fluorodihydrouracil in the cytosol. 5,6-dihydro-5-fluorouracil:NADP+ 5-oxidoreductase (EC 1.3.1.2), no gene assigned.
- H2O + 5-Fluorodihydrouracil <=> H+ + 2-Fluoro-3-ureidopropionic acid in the cytosol. 5,6-dihydro-5-fluorouracil amidohydrolase (EC 3.5.2.2), no gene assigned.
- H2O + 2 H+ + 2-Fluoro-3-ureidopropionic acid => CO2 + NH3 + alpha-Fluoro-beta-alanine in the cytosol. alpha-fluoro-beta-ureidopropionic acid amidohydrolase (EC 3.5.1.6), encoded by NC_019729_1_1142404_1143186.